Organism: Escherichia coli HS
Category: Metabolic
Propagated by homology from PW002095

## Summary
ADP-L-glycero-β-D-manno-heptose is a precursor for the inner core lipopolysaccharide (LPS), which is the outer membrane of Gram-negative bacteria. LPS is consisted of lipid A, a core oligosaccharide, and an O-specific polysaccharide (O antigen). This biosynthesis pathway starts with catalyzation of D-sedoheptulose 7-phosphate that produced from pentose phosphate pathway to form D-glycero-D-manno-heptose 7-phosphate by lysophospholipid acyltransferase. D-glycero-D-manno-heptose 7-phosphate later undergoes catalyze to form D-glycero-β-D-manno-heptose 1,7-bisphosphate by fused heptose 7-phosphate kinase (also known as heptose 1-phosphate adenyltransferase) that powered by ATP. D-glycero-β-D-manno-heptose 1,7-bisphosphate will go through hydrolysis by D,D-heptose 1,7-bisphosphate phosphatase to form D-glycero-β-D-manno-heptose 1-phosphate and a phosphate. D-glycero-β-D-manno-heptose 1-phosphate will form ADP-D-Glycero-D-manno-heptose and diphosphate, and eventually ADP-D-Glycero-D-manno-heptose will be biotransformed to ADP-L-glycero-β-D-manno-heptose as the end product of this pathway by ADP-L-glycero-D-mannoheptose-6-epimerase.

Pathway: ADP-L-glycero-beta-D-manno-heptose Biosynthesis (PW527375)